AGORA2 Enterococcus faecium E1972: Glycerophospholipid metabolism
Organism: Enterococcus faecium E1972
112 reactions and 20 genes.

1. 14-methyl-hexa-decanoyl-ACP[acyl-carrier-protein] transferase (AIHPDCOATA), EC 2.3.1.180
   14-methyl-hexa-decanoyl-ACP + CoA ⇌ acyl carrier protein + fa12coa,Anteiso-C17:0 CoA Anteisoheptadecanoyl-CoA  (cytosol)
   Genes: OK9_RS13545 or OK9_RS16525

2. 2-methylbutanoyl-CoA[acyl-carrier-protein] transferase (2MBCOATA), EC 2.3.1.180
   2-methylbutanoyl-CoA(4-) + acyl carrier protein ⇌ 2-methylbutanoyl-ACP,2-methylbutyryl-ACP + CoA  (cytosol)
   Genes: OK9_RS16525 or OK9_RS13545

3. 12-methyl-tetra-decanoyl-ACP[acyl-carrier-protein] transferase (AIPDCOATA), EC 2.3.1.180
   12-methyl-tetra-decanoyl-ACP + CoA ⇌ acyl carrier protein + fa4coa,Anteiso-C15:0 CoA Anteisopentadecanoyl-CoA  (cytosol)
   Genes: OK9_RS16525 or OK9_RS13545

4. 2-methylpropionyl-CoA[acyl-carrier-protein] transferase (IBCOATA), EC 2.3.1.180
   acyl carrier protein + isobutyryl-CoA(4-) ⇌ 2-methylpropionyl-ACP,isobutyryl-ACP + CoA  (cytosol)
   Genes: OK9_RS16525 or OK9_RS13545

5. 14-methyl-pentadecanoyl-ACP[acyl-carrier-protein] transferase (IHDCOATA), EC 2.3.1.180
   14-methyl-pentadecanoyl-ACP + CoA ⇌ acyl carrier protein + fa6coa,Iso-C16:0 CoA Isohexadecanoyl-CoA  (cytosol)
   Genes: OK9_RS13545 or OK9_RS16525

6. 15-methyl-hexa-decanoyl-ACP[acyl-carrier-protein] transferase (IHPDCOATA), EC 2.3.1.180
   15-methyl-hexa-decanoyl-ACP + CoA ⇌ acyl carrier protein + fa11coa, Iso-C17:0 CoA Isoheptadecanoyl-CoA  (cytosol)
   Genes: OK9_RS16525 or OK9_RS13545

7. 13-methyl-tetra-decanoyl-ACP[acyl-carrier-protein] transferase (IPDCOATA), EC 2.3.1.180
   13-methyl-tetra-decanoyl-ACP + CoA ⇌ acyl carrier protein + fa3coa,Iso-C15:0 CoA Isopentadecanoyl-CoA  (cytosol)
   Genes: OK9_RS16525 or OK9_RS13545

8. 12-methyl-tridecanoyl-ACP[acyl-carrier-protein] transferase (ITDCOATA), EC 2.3.1.180
   12-methyl-tridecanoyl-ACP + CoA ⇌ acyl carrier protein + fa1coa,Iso-C14:0 CoA Isotetradecanoyl-CoA  (cytosol)
   Genes: OK9_RS13545 or OK9_RS16525

9. 3-methylbutanoyl-CoA[acyl-carrier-protein] transferase (IVCOATA), EC 2.3.1.180
   acyl carrier protein + Isovaleryl-CoA ⇌ 3-methylbutanoyl-ACP,isovaleryl-ACP + CoA  (cytosol)
   Genes: OK9_RS16525 or OK9_RS13545

10. hexadecanoyl-ACP[acyl-carrier-protein] transferase (PMTCOATA), EC 2.3.1.180
   CoA + Palmitoyl-ACP (n-C16:0ACP) ⇌ acyl carrier protein + Palmitoyl-CoA (n-C16:0CoA)  (cytosol)
   Genes: OK9_RS16525 or OK9_RS13545

11. stearyl-ACP[acyl-carrier-protein] transferase (STCOATA), EC 2.3.1.180
   CoA + Octadecanoyl-ACP (n-C18:0ACP) ⇌ acyl carrier protein + Stearoyl-CoA (n-C18:0CoA)  (cytosol)
   Genes: OK9_RS16525 or OK9_RS13545

12. tetradecanoyl-ACP[acyl-carrier-protein] transferase (TDCOATA), EC 2.3.1.180
   CoA + Myristoyl-ACP (n-C14:0ACP) ⇌ acyl carrier protein + Tetradecanoyl-CoA (n-C14:0CoA)  (cytosol)
   Genes: OK9_RS13545 or OK9_RS16525

13. myristoyl-1-acylglycerol-3-phosphate O-acyltransferase (ACOAAGPAT140), EC 2.3.1.51
   1-tetradecanoyl-sn-glycerol 3-phosphate + Tetradecanoyl-CoA (n-C14:0CoA) → CoA + 1,2-ditetradecanoyl-sn-glycerol 3-phosphate  (cytosol)
   Genes: OK9_RS15745

14. CDP-diacylglycerol synthetase (n-C14:0) (DASYN140), EC 2.7.7.41
   CTP + H+ + 1,2-ditetradecanoyl-sn-glycerol 3-phosphate → CDP-1,2-ditetradecanoylglycerol + Diphosphate  (cytosol)
   Genes: OK9_RS10000

15. Phosphatidylglycerol synthase (n-C14:0) (PGSA140), EC 2.7.8.5
   CDP-1,2-ditetradecanoylglycerol + Glycerol 3-phosphate → CMP + H+ + Phosphatidylglycerophosphate (ditetradecanoyl, n-C14:0)  (cytosol)
   Genes: OK9_RS18835 or OK9_RS16370

16. stearoyl-1-acylglycerol-3-phosphate O-acyltransferase (ACOAAGPAT180), EC 2.3.1.51
   1-octadecanoyl-sn-glycerol 3-phosphate + Stearoyl-CoA (n-C18:0CoA) → CoA + 1,2-dioctadecanoyl-sn-glycerol 3-phosphate  (cytosol)
   Genes: OK9_RS15745

17. CDP-diacylglycerol synthetase (n-C18:0) (DASYN180), EC 2.7.7.41
   CTP + H+ + 1,2-dioctadecanoyl-sn-glycerol 3-phosphate → CDP-1,2-dioctadecanoylglycerol + Diphosphate  (cytosol)
   Genes: OK9_RS10000

18. Phosphatidylglycerol synthase (n-C18:0) (PGSA180), EC 2.7.8.5
   CDP-1,2-dioctadecanoylglycerol + Glycerol 3-phosphate → CMP + H+ + Phosphatidylglycerophosphate (dioctadecanoyl, n-C18:0)  (cytosol)
   Genes: OK9_RS16370 or OK9_RS18835

19. phosphatidylglycerol phosphate phosphatase (n-C18:0) (PGPP180), EC 3.1.3.27
   H2O + Phosphatidylglycerophosphate (dioctadecanoyl, n-C18:0) → Phosphatidylglycerol (dioctadecanoyl, n-C18:0) + phosphate  (cytosol)

20. stearoyl-cardiolipin synthase (CLPNS180), EC 2.7.8.-
   2 Phosphatidylglycerol (dioctadecanoyl, n-C18:0) ⇌ cardiolipin (tetraoctadecanoyl, n-C18:0) + Glycerol  (cytosol)
   Genes: OK9_RS12960 or OK9_RS08185

21. myristoyl-cardiolipin synthase (CLPNS140), EC 2.7.8.-
   2 Phosphatidylglycerol (ditetradecanoyl, n-C14:0) ⇌ cardiolipin (tetratetradecanoyl, n-C14:0) + Glycerol  (cytosol)
   Genes: OK9_RS08185 or OK9_RS12960

22. palmitoyl-cardiolipin synthase (CLPNS160), EC 2.7.8.-
   2 Phosphatidylglycerol (dihexadecanoyl, n-C16:0) ⇌ cardiolipin (tetrahexadecanoyl, n-C16:0) + Glycerol  (cytosol)
   Genes: OK9_RS12960 or OK9_RS08185

23. anteisopentadecanoyl-cardiolipin synthase (CLPNSAI15), EC 2.7.8.-
   2 Phosphatidylglycerol (12-methyl-tetradecanoyl, anteiso-C15) ⇌ cardiolipin (12-methyl-tetradecanoyl, anteiso-C15) + Glycerol  (cytosol)
   Genes: OK9_RS08185 or OK9_RS12960

24. anteisoheptadecanoyl-cardiolipin synthase (CLPNSAI17), EC 2.7.8.-
   2 Phosphatidylglycerol (14-methyl-hexadecanoyl, anteiso-C17) ⇌ cardiolipin (14-methyl-hexadecanoyl, anteiso-C17) + Glycerol  (cytosol)
   Genes: OK9_RS12960 or OK9_RS08185

25. isotetradecanoyl-cardiolipin synthase (CLPNSI14), EC 2.7.8.-
   2 Phosphatidylglycerol (12-methyltridecanoyl, iso-C14) ⇌ cardiolipin (12-methyl-tridecanoyl, iso-C14) + Glycerol  (cytosol)
   Genes: OK9_RS08185 or OK9_RS12960

26. isopentadecanoyl-cardiolipin synthase (CLPNSI15), EC 2.7.8.-
   2 Phosphatidylglycerol (13-methyltetradecanoyl, iso-C15) ⇌ cardiolipin (13-methyl-tetradecanoyl, iso-C15) + Glycerol  (cytosol)
   Genes: OK9_RS12960 or OK9_RS08185

27. isohexadecanoyl-cardiolipin synthase (CLPNSI16), EC 2.7.8.-
   2 Phosphatidylglycerol (14-methylpentadecanoyl, iso-C16) ⇌ cardiolipin (14-methyl-pentadecanoyl, iso-C16) + Glycerol  (cytosol)
   Genes: OK9_RS12960 or OK9_RS08185

28. isoheptadecanoyl-cardiolipin synthase (CLPNSI17), EC 2.7.8.-
   2 Phosphatidylglycerol (15-methyl-hexadecanoyl, iso-C17) ⇌ cardiolipin (15-methyl-hexadecanoyl, iso-C17) + Glycerol  (cytosol)
   Genes: OK9_RS08185 or OK9_RS12960

29. Glycerol dehydrogenase (GLYCDx), EC 1.1.1.6
   Glycerol + NAD+ → glycerone + H+ + NADH  (cytosol)
   Genes: OK9_RS14980

30. Glycerol Kinase (GLYK), EC 2.7.1.30
   ATP + Glycerol → ADP + Glycerol 3-phosphate + H+  (cytosol)
   Genes: OK9_RS16390

31. glycerol-3-phosphate acyltransferase (C12:0) (G3PAT120), EC 2.3.1.15
   Dodecanoyl-ACP (n-C12:0ACP) + Glycerol 3-phosphate → 1-acyl-sn-glycerol 3-phosphate(2-) + acyl carrier protein  (cytosol)
   Genes: OK9_RS17760 and OK9_RS12610

32. 1-tetradecanoyl-sn-glycerol 3-phosphate O-acyltransferase (n-C12:0) (AGPAT120), EC 2.3.1.51
   1-acyl-sn-glycerol 3-phosphate(2-) + Dodecanoyl-ACP (n-C12:0ACP) → acyl carrier protein + 1,2-didodecanoyl-sn-glycerol 3-phosphate  (cytosol)
   Genes: OK9_RS15745

33. CDP-diacylglycerol synthetase (n-C12:0) (DASYN120), EC 2.7.7.41
   CTP + H+ + 1,2-didodecanoyl-sn-glycerol 3-phosphate → CDP-1,2-didodecanoylglycerol + Diphosphate  (cytosol)
   Genes: OK9_RS10000

34. Phosphatidylglycerol synthase (n-C12:0) (PGSA120), EC 2.7.8.5
   CDP-1,2-didodecanoylglycerol + Glycerol 3-phosphate → CMP + H+ + Phosphatidylglycerophosphate (didodecanoyl, n-C12:0)  (cytosol)
   Genes: OK9_RS18835 or OK9_RS16370

35. glycerol-3-phosphate acyltransferase (C14:0) (G3PAT140), EC 2.3.1.15
   Glycerol 3-phosphate + Myristoyl-ACP (n-C14:0ACP) → 1-tetradecanoyl-sn-glycerol 3-phosphate + acyl carrier protein  (cytosol)
   Genes: OK9_RS12610 and OK9_RS17760

36. 1-tetradecanoyl-sn-glycerol 3-phosphate O-acyltransferase (n-C14:0) (AGPAT140), EC 2.3.1.51
   1-tetradecanoyl-sn-glycerol 3-phosphate + Myristoyl-ACP (n-C14:0ACP) → acyl carrier protein + 1,2-ditetradecanoyl-sn-glycerol 3-phosphate  (cytosol)
   Genes: OK9_RS15745

37. glycerol-3-phosphate acyltransferase (C14:1) (G3PAT141), EC 2.3.1.15
   Glycerol 3-phosphate + cis-tetradec-7-enoyl-[acyl-carrier protein] (n-C14:1) → 1-tetradec-7-enoyl-sn-glycerol 3-phosphate + acyl carrier protein  (cytosol)
   Genes: OK9_RS17760 and OK9_RS12610

38. 1-tetradec-7-enoyl-sn-glycerol 3-phosphate O-acyltransferase (n-C14:1) (AGPAT141), EC 2.3.1.51
   1-tetradec-7-enoyl-sn-glycerol 3-phosphate + cis-tetradec-7-enoyl-[acyl-carrier protein] (n-C14:1) → acyl carrier protein + 1,2-ditetradec-7-enoyl-sn-glycerol 3-phosphate  (cytosol)
   Genes: OK9_RS15745

39. CDP-diacylglycerol synthetase (n-C14:1) (DASYN141), EC 2.7.7.41
   CTP + H+ + 1,2-ditetradec-7-enoyl-sn-glycerol 3-phosphate → CDP-1,2-ditetradec-7-enoylglycerol + Diphosphate  (cytosol)
   Genes: OK9_RS10000

40. Phosphatidylglycerol synthase (n-C14:1) (PGSA141), EC 2.7.8.5
   CDP-1,2-ditetradec-7-enoylglycerol + Glycerol 3-phosphate → CMP + H+ + Phosphatidylglycerophosphate (ditetradec-7-enoyl, n-C14:1)  (cytosol)
   Genes: OK9_RS16370 or OK9_RS18835

41. glycerol-3-phosphate acyltransferase (C16:0) (G3PAT160), EC 2.3.1.15
   Glycerol 3-phosphate + Palmitoyl-ACP (n-C16:0ACP) → 1-hexadecanoyl-sn-glycerol 3-phosphate + acyl carrier protein  (cytosol)
   Genes: OK9_RS12610 and OK9_RS17760

42. palmitoyl-1-acylglycerol-3-phosphate O-acyltransferase (ACOAAGPAT160), EC 2.3.1.51
   1-hexadecanoyl-sn-glycerol 3-phosphate + Palmitoyl-CoA (n-C16:0CoA) → CoA + 1,2-dihexadecanoyl-sn-glycerol 3-phosphate  (cytosol)
   Genes: OK9_RS15745

43. CDP-diacylglycerol synthetase (n-C16:0) (DASYN160), EC 2.7.7.41
   CTP + H+ + 1,2-dihexadecanoyl-sn-glycerol 3-phosphate → CDP-1,2-dihexadecanoylglycerol + Diphosphate  (cytosol)
   Genes: OK9_RS10000

44. Phosphatidylglycerol synthase (n-C16:0) (PGSA160), EC 2.7.8.5
   CDP-1,2-dihexadecanoylglycerol + Glycerol 3-phosphate → CMP + H+ + Phosphatidylglycerophosphate (dihexadecanoyl, n-C16:0)  (cytosol)
   Genes: OK9_RS18835 or OK9_RS16370

45. 1-hexadecanoyl-sn-glycerol 3-phosphate O-acyltransferase (n-C16:0) (AGPAT160), EC 2.3.1.51
   1-hexadecanoyl-sn-glycerol 3-phosphate + Palmitoyl-ACP (n-C16:0ACP) → acyl carrier protein + 1,2-dihexadecanoyl-sn-glycerol 3-phosphate  (cytosol)
   Genes: OK9_RS15745

46. glycerol-3-phosphate acyltransferase (C16:1) (G3PAT161), EC 2.3.1.15
   Glycerol 3-phosphate + cis-hexadec-9-enoyl-[acyl-carrier protein] (n-C16:1) → 1-hexadec-9-enoyl-sn-glycerol 3-phosphate + acyl carrier protein  (cytosol)
   Genes: OK9_RS17760 and OK9_RS12610

47. 1-hexadec-7-enoyl-sn-glycerol 3-phosphate O-acyltransferase (n-C16:1) (AGPAT161), EC 2.3.1.51
   1-hexadec-9-enoyl-sn-glycerol 3-phosphate + cis-hexadec-9-enoyl-[acyl-carrier protein] (n-C16:1) → acyl carrier protein + 1,2-dihexadec-9-enoyl-sn-glycerol 3-phosphate  (cytosol)
   Genes: OK9_RS15745

48. CDP-diacylglycerol synthetase (n-C16:1) (DASYN161), EC 2.7.7.41
   CTP + H+ + 1,2-dihexadec-9-enoyl-sn-glycerol 3-phosphate → CDP-1,2-dihexadec-9-enoylglycerol + Diphosphate  (cytosol)
   Genes: OK9_RS10000

49. Phosphatidylglycerol synthase (n-C16:1) (PGSA161), EC 2.7.8.5
   CDP-1,2-dihexadec-9-enoylglycerol + Glycerol 3-phosphate → CMP + H+ + Phosphatidylglycerophosphate (dihexadec-9-enoyl, n-C16:1)  (cytosol)
   Genes: OK9_RS18835 or OK9_RS16370

50. glycerol-3-phosphate acyltransferase (C18:0) (G3PAT180), EC 2.3.1.15
   Glycerol 3-phosphate + Octadecanoyl-ACP (n-C18:0ACP) → 1-octadecanoyl-sn-glycerol 3-phosphate + acyl carrier protein  (cytosol)
   Genes: OK9_RS12610 and OK9_RS17760

51. 1-octadecanoyl-sn-glycerol 3-phosphate O-acyltransferase (n-C18:0) (AGPAT180), EC 2.3.1.51
   1-octadecanoyl-sn-glycerol 3-phosphate + Octadecanoyl-ACP (n-C18:0ACP) → acyl carrier protein + 1,2-dioctadecanoyl-sn-glycerol 3-phosphate  (cytosol)
   Genes: OK9_RS15745

52. glycerol-3-phosphate acyltransferase (C18:1) (G3PAT181), EC 2.3.1.15
   Glycerol 3-phosphate + cis-octadec-11-enoyl-[acyl-carrier protein] (n-C18:1) → 1-octadec-11-enoyl-sn-glycerol 3-phosphate + acyl carrier protein  (cytosol)
   Genes: OK9_RS17760 and OK9_RS12610

53. 1-octadec-7-enoyl-sn-glycerol 3-phosphate O-acyltransferase (n-C18:1) (AGPAT181), EC 2.3.1.51
   1-octadec-11-enoyl-sn-glycerol 3-phosphate + cis-octadec-11-enoyl-[acyl-carrier protein] (n-C18:1) → acyl carrier protein + 1,2-dioctadec-11-enoyl-sn-glycerol 3-phosphate  (cytosol)
   Genes: OK9_RS15745

54. CDP-diacylglycerol synthetase (n-C18:1) (DASYN181), EC 2.7.7.41
   CTP + H+ + 1,2-dioctadec-11-enoyl-sn-glycerol 3-phosphate → CDP-1,2-dioctadec-11-enoylglycerol + Diphosphate  (cytosol)
   Genes: OK9_RS10000

55. Phosphatidylglycerol synthase (n-C18:1) (PGSA181), EC 2.7.8.5
   CDP-1,2-dioctadec-11-enoylglycerol + Glycerol 3-phosphate → CMP + H+ + Phosphatidylglycerophosphate (dioctadec-11-enoyl, n-C18:1)  (cytosol)
   Genes: OK9_RS18835 or OK9_RS16370

56. anteisopentadecanoyl-glycerol-3-phosphate O-acyltransferase (G3PATAI15), EC 2.3.1.15
   fa4coa,Anteiso-C15:0 CoA Anteisopentadecanoyl-CoA + Glycerol 3-phosphate + H+ → 1-anteisopentadecanoyl-sn-glycerol 3-phosphate (12-methyl-tetradecanoyl, anteiso-C15) + CoA  (cytosol)
   Genes: OK9_RS12610 and OK9_RS17760

57. anteisopentadecanoyl-1-acylglycerol-3-phosphate O-acyltransferase (ACOAAGPATAI15), EC 2.3.1.51
   1-anteisopentadecanoyl-sn-glycerol 3-phosphate (12-methyl-tetradecanoyl, anteiso-C15) + fa4coa,Anteiso-C15:0 CoA Anteisopentadecanoyl-CoA → CoA + H+ + 1,2-dianteisopentadecanoyl-sn-glycerol 3-phosphate (12-methyl-tetradecanoyl, anteiso-C15)  (cytosol)
   Genes: OK9_RS15745

58. anteisopentadecanoyl-phosphatidate cytidylyltransferase (DASYNAI15), EC 2.7.7.41
   CTP + H+ + 1,2-dianteisopentadecanoyl-sn-glycerol 3-phosphate (12-methyl-tetradecanoyl, anteiso-C15) → CDP-1,2-dianteisopentadecanoylglycerol (12-methyl-tetradecanoyl, anteiso-C15) + Diphosphate  (cytosol)
   Genes: OK9_RS10000

59. anteisopentadecanoyl-CDPdiacylglycerolsn-glycerol-3-phosphate 3-phosphatidyltransferase (PGSAAI15), EC 2.7.8.5
   CDP-1,2-dianteisopentadecanoylglycerol (12-methyl-tetradecanoyl, anteiso-C15) + Glycerol 3-phosphate → CMP + H+ + Phosphatidylglycerophosphate (12-methyl-tetradecanoyl, anteiso-C15)  (cytosol)
   Genes: OK9_RS16370 or OK9_RS18835

60. anteisoheptadecanoyl-glycerol-3-phosphate O-acyltransferase (G3PATAI17), EC 2.3.1.15
   fa12coa,Anteiso-C17:0 CoA Anteisoheptadecanoyl-CoA + Glycerol 3-phosphate → 1-anteisoheptadecanoyl-sn-glycerol 3-phosphate (14-methyl-hexadecanoyl, anteiso-C17) + CoA  (cytosol)
   Genes: OK9_RS17760 and OK9_RS12610

61. anteisoheptadecanoyl-1-acylglycerol-3-phosphate O-acyltransferase (ACOAAGPATAI17), EC 2.3.1.51
   1-anteisoheptadecanoyl-sn-glycerol 3-phosphate (14-methyl-hexadecanoyl, anteiso-C17) + fa12coa,Anteiso-C17:0 CoA Anteisoheptadecanoyl-CoA → CoA + 1,2-dianteisoheptadecanoyl-sn-glycerol 3-phosphate (14-methyl-hexadecanoyl, anteiso-C17)  (cytosol)
   Genes: OK9_RS15745

62. anteisoheptadecanoyl-phosphatidate cytidylyltransferase (DASYNAI17), EC 2.7.7.41
   CTP + H+ + 1,2-dianteisoheptadecanoyl-sn-glycerol 3-phosphate (14-methyl-hexadecanoyl, anteiso-C17) → CDP-1,2-dianteisoheptadecanoylglycerol (14-methyl-hexadecanoyl, anteiso-C17) + Diphosphate  (cytosol)
   Genes: OK9_RS10000

63. anteisoheptadecanoyl-CDPdiacylglycerolsn-glycerol-3-phosphate 3-phosphatidyltransferase (PGSAAI17), EC 2.7.8.5
   CDP-1,2-dianteisoheptadecanoylglycerol (14-methyl-hexadecanoyl, anteiso-C17) + Glycerol 3-phosphate → CMP + H+ + Phosphatidylglycerophosphate (14-methyl-hexadecanoyl, anteiso-C17)  (cytosol)
   Genes: OK9_RS16370 or OK9_RS18835

64. anteisoheptadecanoyl-Phosphatidylglycerophosphate phosphohydrolase (PGPPAI17), EC 3.1.3.27
   H2O + Phosphatidylglycerophosphate (14-methyl-hexadecanoyl, anteiso-C17) → Phosphatidylglycerol (14-methyl-hexadecanoyl, anteiso-C17) + phosphate  (cytosol)

65. anteisoheptadecanoyl-CDPdiacylglycerol-serine O-phosphatidyltransferase (PSSAAI17), EC 2.7.8.8
   CDP-1,2-dianteisoheptadecanoylglycerol (14-methyl-hexadecanoyl, anteiso-C17) + L-serine → CMP + H+ + Phosphatidylserine (14-methyl-hexadecanoyl, anteiso-C17)  (cytosol)

66. anteisoheptadecanoyl-phosphatidylserine decarboxylase (PSDAI17), EC 4.1.1.65
   H+ + Phosphatidylserine (14-methyl-hexadecanoyl, anteiso-C17) → CO2 + Phosphatidylethanolamine (14-methyl-hexadecanoyl, anteiso-C17)  (cytosol)

67. anteisoheptadecanoyl-phosphatidic acid phosphatase (PAAI17P), EC 3.1.3.4
   H2O + 1,2-dianteisoheptadecanoyl-sn-glycerol 3-phosphate (14-methyl-hexadecanoyl, anteiso-C17) → 1,2-Dianteisoheptadecanoyl-sn-glycerol + phosphate  (cytosol)

68. anteisoheptadecanoyl-UDP-glucosyltransferase (monoglucosyl) (AIHDUDPMG)
   1,2-Dianteisoheptadecanoyl-sn-glycerol + UDPglucose ⇌ H+ + Monoglucosyl-1,2 dianteisoheptadecanoylglycerol + UDP  (cytosol)

69. anteisoheptadecanoyl-UDP-glucosyltransferase (diglucosyl) (AIHDUPDG)
   Monoglucosyl-1,2 dianteisoheptadecanoylglycerol + UDPglucose ⇌ Diglucosyl-1,2 dianteisoheptadecanoylglycerol + H+ + UDP  (cytosol)

70. anteisoheptadecanoyl-Diacylglycerol kinase (IAHDGK), EC 2.7.1.107
   1,2-Dianteisoheptadecanoyl-sn-glycerol + ATP → ADP + H+ + 1,2-dianteisoheptadecanoyl-sn-glycerol 3-phosphate (14-methyl-hexadecanoyl, anteiso-C17)  (cytosol)
   Genes: OK9_RS08420

71. isotetradecanoyl-glycerol-3-phosphate O-acyltransferase (G3PATI14), EC 2.3.1.15
   Glycerol 3-phosphate + H+ + fa1coa,Iso-C14:0 CoA Isotetradecanoyl-CoA → 1-isotetradecanoyl-sn-glycerol 3-phosphate (12-methyl-tridecanoyl, iso-C14) + CoA  (cytosol)
   Genes: OK9_RS12610 and OK9_RS17760

72. isotetradecanoyl-1-acylglycerol-3-phosphate O-acyltransferase (ACOAAGPATI14), EC 2.3.1.51
   1-isotetradecanoyl-sn-glycerol 3-phosphate (12-methyl-tridecanoyl, iso-C14) + fa1coa,Iso-C14:0 CoA Isotetradecanoyl-CoA → CoA + H+ + 1,2-diisotetradecanoyl-sn-glycerol 3-phosphate (12-methyl-tridecanoyl, iso-C14)  (cytosol)
   Genes: OK9_RS15745

73. isotetradecanoyl-phosphatidate cytidylyltransferase (DASYNI14), EC 2.7.7.41
   CTP + H+ + 1,2-diisotetradecanoyl-sn-glycerol 3-phosphate (12-methyl-tridecanoyl, iso-C14) → CDP-1,2-diisotetradecanoylglycerol (12-methyl-tridecanoyl, iso-C14) + Diphosphate  (cytosol)
   Genes: OK9_RS10000

74. isotetradecanoyl-CDPdiacylglycerolsn-glycerol-3-phosphate 3-phosphatidyltransferase (PGSAI14), EC 2.7.8.5
   CDP-1,2-diisotetradecanoylglycerol (12-methyl-tridecanoyl, iso-C14) + Glycerol 3-phosphate → CMP + H+ + Phosphatidylglycerophosphate (12-methyltridecanoyl, iso-C14)  (cytosol)
   Genes: OK9_RS18835 or OK9_RS16370

75. isopentadecanoyl-glycerol-3-phosphate O-acyltransferase (G3PATI15), EC 2.3.1.15
   Glycerol 3-phosphate + H+ + fa3coa,Iso-C15:0 CoA Isopentadecanoyl-CoA → 1-isopentadecanoyl-sn-glycerol 3-phosphate (13-methyl-tetradecanoyl, iso-C15) + CoA  (cytosol)
   Genes: OK9_RS12610 and OK9_RS17760

76. isopentadecanoyl-1-acylglycerol-3-phosphate O-acyltransferase (ACOAAGPATI15), EC 2.3.1.51
   1-isopentadecanoyl-sn-glycerol 3-phosphate (13-methyl-tetradecanoyl, iso-C15) + fa3coa,Iso-C15:0 CoA Isopentadecanoyl-CoA → CoA + H+ + 1,2-diisopentadecanoyl-sn-glycerol 3-phosphate (13-methyl-tetradecanoyl, iso-C15)  (cytosol)
   Genes: OK9_RS15745

77. isopentadecanoyl-phosphatidate cytidylyltransferase (DASYNI15), EC 2.7.7.41
   CTP + H+ + 1,2-diisopentadecanoyl-sn-glycerol 3-phosphate (13-methyl-tetradecanoyl, iso-C15) → CDP-1,2-diisopentadecanoylglycerol (13-methyl-tetradecanoyl, iso-C15) + Diphosphate  (cytosol)
   Genes: OK9_RS10000

78. isopentadecanoyl-CDPdiacylglycerolsn-glycerol-3-phosphate 3-phosphatidyltransferase (PGSAI15), EC 2.7.8.5
   CDP-1,2-diisopentadecanoylglycerol (13-methyl-tetradecanoyl, iso-C15) + Glycerol 3-phosphate → CMP + H+ + Phosphatidylglycerophosphate (13-methyltetradecanoyl, iso-C15)  (cytosol)
   Genes: OK9_RS18835 or OK9_RS16370

79. isohexadecanoyl-glycerol-3-phosphate O-acyltransferase (G3PATI16), EC 2.3.1.15
   Glycerol 3-phosphate + H+ + fa6coa,Iso-C16:0 CoA Isohexadecanoyl-CoA → 1-isohexadecanoyl-sn-glycerol 3-phosphate (14-methyl-pentadecanoyl, iso-C16) + CoA  (cytosol)
   Genes: OK9_RS12610 and OK9_RS17760

80. isohexadecanoyl-1-acylglycerol-3-phosphate O-acyltransferase (ACOAAGPATI16), EC 2.3.1.51
   1-isohexadecanoyl-sn-glycerol 3-phosphate (14-methyl-pentadecanoyl, iso-C16) + fa6coa,Iso-C16:0 CoA Isohexadecanoyl-CoA → CoA + H+ + 1,2-diisohexadecanoyl-sn-glycerol 3-phosphate (14-methyl-pentadecanoyl, iso-C16)  (cytosol)
   Genes: OK9_RS15745

81. isohexadecanoyl-phosphatidate cytidylyltransferase (DASYNI16), EC 2.7.7.41
   CTP + H+ + 1,2-diisohexadecanoyl-sn-glycerol 3-phosphate (14-methyl-pentadecanoyl, iso-C16) → CDP-1,2-diisohexadecanoylglycerol (14-methyl-pentadecanoyl, iso-C16) + Diphosphate  (cytosol)
   Genes: OK9_RS10000

82. isohexadecanoyl-CDPdiacylglycerolsn-glycerol-3-phosphate 3-phosphatidyltransferase (PGSAI16), EC 2.7.8.5
   CDP-1,2-diisohexadecanoylglycerol (14-methyl-pentadecanoyl, iso-C16) + Glycerol 3-phosphate → CMP + H+ + Phosphatidylglycerophosphate (14-methylpentadecanoyl, iso-C16)  (cytosol)
   Genes: OK9_RS18835 or OK9_RS16370

83. isoheptadecanoyl-glycerol-3-phosphate O-acyltransferase (G3PATI17), EC 2.3.1.15
   Glycerol 3-phosphate + fa11coa, Iso-C17:0 CoA Isoheptadecanoyl-CoA → 1-isoheptadecanoyl-sn-glycerol 3-phosphate (15-methyl-hexadecanoyl, iso-C17) + CoA  (cytosol)
   Genes: OK9_RS12610 and OK9_RS17760

84. isoheptadecanoyl-1-acylglycerol-3-phosphate O-acyltransferase (ACOAAGPATI17), EC 2.3.1.51
   1-isoheptadecanoyl-sn-glycerol 3-phosphate (15-methyl-hexadecanoyl, iso-C17) + fa11coa, Iso-C17:0 CoA Isoheptadecanoyl-CoA → CoA + 1,2-diisoheptadecanoyl-sn-glycerol 3-phosphate (15-methyl-hexadecanoyl, iso-C17)  (cytosol)
   Genes: OK9_RS15745

85. isoheptadecanoyl-phosphatidate cytidylyltransferase (DASYNI17), EC 2.7.7.41
   CTP + H+ + 1,2-diisoheptadecanoyl-sn-glycerol 3-phosphate (15-methyl-hexadecanoyl, iso-C17) → CDP-1,2-diisoheptadecanoylglycerol (15-methyl-hexadecanoyl, iso-C17) + Diphosphate  (cytosol)
   Genes: OK9_RS10000

86. isoheptadecanoyl-CDPdiacylglycerolsn-glycerol-3-phosphate 3-phosphatidyltransferase (PGSAI17), EC 2.7.8.5
   CDP-1,2-diisoheptadecanoylglycerol (15-methyl-hexadecanoyl, iso-C17) + Glycerol 3-phosphate → CMP + H+ + Phosphatidylglycerophosphate (15-methyl-hexadecanoyl, iso-C17)  (cytosol)
   Genes: OK9_RS16370 or OK9_RS18835

87. isoheptadecanoyl-Phosphatidylglycerophosphate phosphohydrolase (PGPPI17), EC 3.1.3.27
   H2O + Phosphatidylglycerophosphate (15-methyl-hexadecanoyl, iso-C17) → Phosphatidylglycerol (15-methyl-hexadecanoyl, iso-C17) + phosphate  (cytosol)

88. isoheptadecanoyl-CDPdiacylglycerol-serine O-phosphatidyltransferase (PSSAI17), EC 2.7.8.8
   CDP-1,2-diisoheptadecanoylglycerol (15-methyl-hexadecanoyl, iso-C17) + L-serine → CMP + H+ + Phosphatidylserine (15-methyl-hexadecanoyl, iso-C17)  (cytosol)

89. isoheptadecanoyl-phosphatidylserine decarboxylase (PSDI17), EC 4.1.1.65
   H+ + Phosphatidylserine (15-methyl-hexadecanoyl, iso-C17) → CO2 + Phosphatidylethanolamine (15-methyl-hexadecanoyl, iso-C17)  (cytosol)

90. isoheptadecanoyl-phosphatidic acid phosphatase (PAI17P), EC 3.1.3.4
   H2O + 1,2-diisoheptadecanoyl-sn-glycerol 3-phosphate (15-methyl-hexadecanoyl, iso-C17) → 1,2-Diisoheptadecanoyl-sn-glycerol + phosphate  (cytosol)

91. isoheptadecanoyl-Diacylglycerol kinase (IHDGK), EC 2.7.1.107
   1,2-Diisoheptadecanoyl-sn-glycerol + ATP → ADP + H+ + 1,2-diisoheptadecanoyl-sn-glycerol 3-phosphate (15-methyl-hexadecanoyl, iso-C17)  (cytosol)
   Genes: OK9_RS08420

92. glycerol-3-phosphate cytidylyltransferase (G3PCT), EC 2.7.7.39
   CTP + Glycerol 3-phosphate + H+ → CDPglycerol + Diphosphate  (cytosol)

93. Glycerol-3-Phosphate Dehydrogenase (NAD) (G3PD1), EC 1.1.1.94
   Glycerol 3-phosphate + NAD+ ⇌ Dihydroxyacetone phosphate + H+ + NADH  (cytosol)
   Genes: OK9_RS08255 or OK9_RS14800

94. glycerol-3-phosphate dehydrogenase (NADP) (G3PD2), EC 1.1.1.94
   Glycerol 3-phosphate + NADP+ → Dihydroxyacetone phosphate + H+ + NADPH  (cytosol)
   Genes: OK9_RS14800 or OK9_RS08255

95. glycerol 3 phosphate oxidase (G3PO), EC 1.1.3.21
   Glycerol 3-phosphate + O2 → Dihydroxyacetone phosphate + Hydrogen peroxide  (cytosol)
   Genes: OK9_RS16385

96. Phosphatidylserine syntase (n-C18:0) (PSSA180), EC 2.7.8.8
   CDP-1,2-dioctadecanoylglycerol + L-serine → CMP + H+ + phosphatidylserine (dioctadecanoyl, n-C18:0)  (cytosol)

97. Phosphatidylserine decarboxylase (n-C18:0) (PSD180), EC 4.1.1.65
   H+ + phosphatidylserine (dioctadecanoyl, n-C18:0) → CO2 + phosphatidylethanolamine (dioctadecanoyl, n-C18:0)  (cytosol)

98. apolipoprotein N acyl transferase (APAT), EC 2.3.1.-
   Acetyl-CoA + H2O + 2,3,4,5-Tetrahydrodipicolinate ⇌ N Acetyl L 2 amino 6 oxopimelate + CoA  (cytosol)
   Genes: 1138916.3.19.peg

99. diacylglycerol kinase (n-C12:0) (DAGK120), EC 2.7.1.107
   1,2-Diacyl-sn-glycerol (didodecanoyl, n-C12:0) + ATP → ADP + H+ + 1,2-didodecanoyl-sn-glycerol 3-phosphate  (cytosol)
   Genes: OK9_RS08420

100. diacylglycerol kinase (n-C14:0) (DAGK140), EC 2.7.1.107
   1,2-Diacyl-sn-glycerol (ditetradecanoyl, n-C14:0) + ATP → ADP + H+ + 1,2-ditetradecanoyl-sn-glycerol 3-phosphate  (cytosol)
   Genes: OK9_RS08420

101. diacylglycerol kinase (n-C14:1) (DAGK141), EC 2.7.1.107
   1,2-Diacyl-sn-glycerol (ditetradec-7-enoyl, n-C14:1) + ATP → ADP + H+ + 1,2-ditetradec-7-enoyl-sn-glycerol 3-phosphate  (cytosol)
   Genes: OK9_RS08420

102. diacylglycerol kinase (n-C16:0) (DAGK160), EC 2.7.1.107
   1,2-Diacyl-sn-glycerol (dihexadecanoyl, n-C16:0) + ATP → ADP + H+ + 1,2-dihexadecanoyl-sn-glycerol 3-phosphate  (cytosol)
   Genes: OK9_RS08420

103. diacylglycerol kinase (n-C16:1) (DAGK161), EC 2.7.1.107
   1,2-Diacyl-sn-glycerol (dihexadec-9-enoyl, n-C16:1) + ATP → ADP + H+ + 1,2-dihexadec-9-enoyl-sn-glycerol 3-phosphate  (cytosol)
   Genes: OK9_RS08420

104. diacylglycerol kinase (n-C18:0) (DAGK180), EC 2.7.1.107
   1,2-Diacyl-sn-glycerol (dioctadecanoyl, n-C18:0) + ATP → ADP + H+ + 1,2-dioctadecanoyl-sn-glycerol 3-phosphate  (cytosol)
   Genes: OK9_RS08420

105. diacylglycerol kinase (n-C18:1) (DAGK181), EC 2.7.1.107
   1,2-Diacyl-sn-glycerol (dioctadec-11-enoyl, n-C18:1) + ATP → ADP + H+ + 1,2-dioctadec-11-enoyl-sn-glycerol 3-phosphate  (cytosol)
   Genes: OK9_RS08420

106. Glycerophosphodiester Phosphodiesterase (Glycerophosphocholine) (GPDDA1), EC 3.1.4.2, 3.1.4.46
   sn-Glycero-3-phosphocholine + H2O → Choline + Glycerol 3-phosphate + H+  (cytosol)
   Genes: OK9_RS14475 or OK9_RS09535 or OK9_RS10810

107. Glycerophosphodiester phosphodiesterase (Glycerophosphoethanolamine) (GPDDA2), EC 3.1.4.46
   sn-Glycero-3-phosphoethanolamine + H2O → Ethanolamine + Glycerol 3-phosphate + H+  (cytosol)
   Genes: OK9_RS14475 or OK9_RS09535 or OK9_RS10810

108. Glycerophosphodiester phosphodiesterase (Glycerophosphoglycerol) (GPDDA4), EC 3.1.4.46
   Glycerophosphoglycerol + H2O → Glycerol 3-phosphate + Glycerol + H+  (cytosol)
   Genes: OK9_RS09535 or OK9_RS10810 or OK9_RS14475

109. anteisopentadecanoyl-Diacylglycerol kinase (IAPDGK), EC 2.7.1.107
   1,2-Dianteisopentadecanoyl-sn-glycerol + ATP → ADP + H+ + 1,2-dianteisopentadecanoyl-sn-glycerol 3-phosphate (12-methyl-tetradecanoyl, anteiso-C15)  (cytosol)
   Genes: OK9_RS08420

110. isohexadecanoyl-Diacylglycerol kinase (IHXDGK), EC 2.7.1.107
   1,2-Diisohexadecanoyl-sn-glycerol + ATP → ADP + H+ + 1,2-diisohexadecanoyl-sn-glycerol 3-phosphate (14-methyl-pentadecanoyl, iso-C16)  (cytosol)
   Genes: OK9_RS08420

111. isopentadecanoyl-Diacylglycerol kinase (IPDGK), EC 2.7.1.107
   1,2-Diisopentadecanoyl-sn-glycerol + ATP → ADP + H+ + 1,2-diisopentadecanoyl-sn-glycerol 3-phosphate (13-methyl-tetradecanoyl, iso-C15)  (cytosol)
   Genes: OK9_RS08420

112. isotetradecanoyl-Diacylglycerol kinase (ITDGK), EC 2.7.1.107
   1,2-Diisotetradecanoyl-sn-glycerol + ATP → ADP + H+ + 1,2-diisotetradecanoyl-sn-glycerol 3-phosphate (12-methyl-tridecanoyl, iso-C14)  (cytosol)
   Genes: OK9_RS08420

Genes: OK9_RS16525, OK9_RS13545, OK9_RS15745, 1138916.3.19.peg, OK9_RS08185, OK9_RS12960, OK9_RS08420, OK9_RS10000, OK9_RS17760, OK9_RS12610, OK9_RS08255, OK9_RS14800, OK9_RS16385, OK9_RS14980, OK9_RS16390, OK9_RS14475, OK9_RS09535, OK9_RS10810, OK9_RS18835, OK9_RS16370